A KEGG organism pathway
Organism: Bacillus subtilis PY79 (Prokaryotes > Bacteria > Bacilli > Bacillus)
Genes are placed on KEGG's reference pathway by orthology. The organism may not use every step.
Only part of this genome's gene assignments is listed here.

[Reaction sequence 1]
1) Pyruvate + Thiamin diphosphate => 2-(alpha-Hydroxyethyl)thiamine diphosphate. Pyruvate + Thiamin diphosphate <=> 2-(alpha-Hydroxyethyl)thiamine diphosphate + CO2 (R00014, EC 1.2.4.1). Catalysed by pyruvate dehydrogenase E1 component subunit alpha: U712_07665; pyruvate dehydrogenase E1 component subunit beta: U712_07670.
2) 2-(alpha-Hydroxyethyl)thiamine diphosphate + Enzyme N6-(lipoyl)lysine <=> [Dihydrolipoyllysine-residue acetyltransferase] S-acetyldihydrolipoyllysine + Thiamin diphosphate (R03270, EC 1.2.4.1). Catalysed by pyruvate dehydrogenase E1 component subunit alpha: U712_07665; pyruvate dehydrogenase E1 component subunit beta: U712_07670.
3) [Dihydrolipoyllysine-residue acetyltransferase] S-acetyldihydrolipoyllysine => Acetyl-CoA + Enzyme N6-(dihydrolipoyl)lysine. Acetyl-CoA + Enzyme N6-(dihydrolipoyl)lysine <=> CoA + [Dihydrolipoyllysine-residue acetyltransferase] S-acetyldihydrolipoyllysine (R02569, EC 2.3.1.12). Catalysed by pyruvate dehydrogenase E2 component (dihydrolipoyllysine-residue acetyltransferase): U712_04095, U712_07675.
- Alternative to steps 1-3: Pyruvate => Acetyl-CoA. Pyruvate + CoA + NAD+ <=> Acetyl-CoA + CO2 + NADH + H+ (R00209, EC 1.2.1.104). Catalysed by pyruvate dehydrogenase E1 component subunit alpha: U712_07665; pyruvate dehydrogenase E1 component subunit beta: U712_07670; dihydrolipoyl dehydrogenase: U712_04100, U712_07680, U712_11725; pyruvate dehydrogenase E2 component (dihydrolipoyllysine-residue acetyltransferase): U712_04095, U712_07675.
4) Enzyme N6-(dihydrolipoyl)lysine <=> Enzyme N6-(lipoyl)lysine. Enzyme N6-(dihydrolipoyl)lysine + NAD+ <=> Enzyme N6-(lipoyl)lysine + NADH + H+ (R07618, EC 1.8.1.4). Catalysed by dihydrolipoyl dehydrogenase: U712_04100, U712_07680, U712_11725.

[Reaction sequence 2]
1) Glycine + Lipoylprotein <=> [Protein]-S8-aminomethyldihydrolipoyllysine + CO2 (R03425, EC 1.4.4.2). Catalysed by glycine cleavage system P protein (glycine dehydrogenase) subunit 1: U712_11990; glycine cleavage system P protein (glycine dehydrogenase) subunit 2: U712_11985.
2) [Protein]-S8-aminomethyldihydrolipoyllysine + Tetrahydrofolate <=> Dihydrolipoylprotein + 5,10-Methylenetetrahydrofolate + Ammonia (R04125, EC 2.1.2.10). Catalysed by glycine cleavage system T protein (aminomethyltransferase): U712_11995.
3) Dihydrolipoylprotein <=> Lipoylprotein. Dihydrolipoylprotein + NAD+ <=> Lipoylprotein + NADH + H+ (R03815, EC 1.8.1.4). Catalysed by dihydrolipoyl dehydrogenase: U712_04100, U712_07680, U712_11725.
4) From the substrate of step 2: Glycine + Tetrahydrofolate => Ammonia + 5,10-Methylenetetrahydrofolate. Glycine + Tetrahydrofolate + NAD+ <=> 5,10-Methylenetetrahydrofolate + Ammonia + CO2 + NADH + H+ (R01221, EC 1.4.1.27). Catalysed by glycine cleavage system P protein (glycine dehydrogenase) subunit 1: U712_11990; glycine cleavage system P protein (glycine dehydrogenase) subunit 2: U712_11985; dihydrolipoyl dehydrogenase: U712_04100, U712_07680, U712_11725; glycine cleavage system T protein (aminomethyltransferase): U712_11995.

[Reaction sequence 3]
1) Octanoyl-[acp] => [Glycine cleavage system H]-N6-octanoyl-L-lysine. Octanoyl-[acp] + Glycine cleavage system H <=> [Glycine cleavage system H]-N6-octanoyl-L-lysine + Acyl-carrier protein (R12428, EC 2.3.1.181). Catalysed by lipoyl(octanoyl) transferase: U712_11975.
2) [Glycine cleavage system H]-N6-octanoyl-L-lysine => Dihydrolipoylprotein. [Glycine cleavage system H]-N6-octanoyl-L-lysine + [Fe-S] cluster scaffold protein carrying a [4Fe-4S]2+ cluster + 2 S-Adenosyl-L-methionine + 2 Reduced [2Fe-2S] ferredoxin + 8 H+ <=> Dihydrolipoylprotein + [Fe-S] cluster scaffold protein + 2 Hydrogen sulfide + 4 Fe2+ + 2 L-Methionine + 2 5'-Deoxyadenosine + 2 Oxidized [2Fe-2S] ferredoxin (R12424, EC 2.8.1.8). Catalysed by lipoyl synthase: U712_16120.
3) Dihydrolipoylprotein => Enzyme N6-(dihydrolipoyl)lysine. Dihydrolipoylprotein + Lipoyl-carrier protein E2 <=> Glycine cleavage system H + Enzyme N6-(dihydrolipoyl)lysine (R12432, EC 2.3.1.204). Catalysed by lipoyl-[GcvH]:protein N-lipoyltransferase: U712_18970.

[Further reactions]
- [Lipoyl-carrier protein E2]-N6-octanoyl-L-lysine => Enzyme N6-(dihydrolipoyl)lysine. [Lipoyl-carrier protein E2]-N6-octanoyl-L-lysine + [Fe-S] cluster scaffold protein carrying a [4Fe-4S]2+ cluster + 2 S-Adenosyl-L-methionine + 2 Reduced [2Fe-2S] ferredoxin + 8 H+ <=> Enzyme N6-(dihydrolipoyl)lysine + [Fe-S] cluster scaffold protein + 2 Hydrogen sulfide + 4 Fe2+ + 2 L-Methionine + 2 5'-Deoxyadenosine + 2 Oxidized [2Fe-2S] ferredoxin (R12423, EC 2.8.1.8). Catalysed by lipoyl synthase: U712_16120.
- Links Enzyme N6-(dihydrolipoyl)lysine + 2-Methylpropanoyl-CoA and [Dihydrolipoyllysine-residue (2-methylpropanoyl)transferase] S-(2-methylpropanoyl)dihydrolipoyllysine. 2-Methylpropanoyl-CoA + Enzyme N6-(dihydrolipoyl)lysine <=> CoA + [Dihydrolipoyllysine-residue (2-methylpropanoyl)transferase] S-(2-methylpropanoyl)dihydrolipoyllysine (R02662, EC 2.3.1.168). Catalysed by 2-oxoisovalerate dehydrogenase E2 component (dihydrolipoyl transacylase): U712_11710.
- Links Enzyme N6-(dihydrolipoyl)lysine + (S)-2-Methylbutanoyl-CoA and [Dihydrolipoyllysine-residue (2-methylpropanoyl)transferase] S-(2-methylbutanoyl)dihydrolipoyllysine. (S)-2-Methylbutanoyl-CoA + Enzyme N6-(dihydrolipoyl)lysine <=> CoA + [Dihydrolipoyllysine-residue (2-methylpropanoyl)transferase] S-(2-methylbutanoyl)dihydrolipoyllysine (R03174, EC 2.3.1.168). Catalysed by 2-oxoisovalerate dehydrogenase E2 component (dihydrolipoyl transacylase): U712_11710.
- Links Enzyme N6-(dihydrolipoyl)lysine + 3-Methylbutanoyl-CoA and [Dihydrolipoyllysine-residue (2-methylpropanoyl)transferase] S-(3-methylbutanoyl)dihydrolipoyllysine. 3-Methylbutanoyl-CoA + Enzyme N6-(dihydrolipoyl)lysine <=> CoA + [Dihydrolipoyllysine-residue (2-methylpropanoyl)transferase] S-(3-methylbutanoyl)dihydrolipoyllysine (R04097, EC 2.3.1.168). Catalysed by 2-oxoisovalerate dehydrogenase E2 component (dihydrolipoyl transacylase): U712_11710.
- 2-Oxoglutarate + Thiamin diphosphate => 3-Carboxy-1-hydroxypropyl-ThPP. 2-Oxoglutarate + Thiamin diphosphate <=> 3-Carboxy-1-hydroxypropyl-ThPP + CO2 (R00621, EC 1.2.4.2). Catalysed by 2-oxoglutarate dehydrogenase E1 component: U712_10210.
- 3-Carboxy-1-hydroxypropyl-ThPP + Enzyme N6-(lipoyl)lysine <=> [Dihydrolipoyllysine-residue succinyltransferase] S-succinyldihydrolipoyllysine + Thiamin diphosphate (R03316, EC 1.2.4.2). Catalysed by 2-oxoglutarate dehydrogenase E1 component: U712_10210.
- Links Thiamin diphosphate + 3-Methyl-2-oxobutanoic acid and 2-Methyl-1-hydroxypropyl-ThPP. 3-Methyl-2-oxobutanoic acid + Thiamin diphosphate <=> 2-Methyl-1-hydroxypropyl-ThPP + CO2 (R07599, EC 1.2.4.4). Catalysed by 2-oxoisovalerate dehydrogenase E1 component subunit alpha: U712_11720; 2-oxoisovalerate dehydrogenase E1 component subunit beta: U712_11715.
- Links 2-Methyl-1-hydroxypropyl-ThPP + Enzyme N6-(lipoyl)lysine and Thiamin diphosphate + [Dihydrolipoyllysine-residue (2-methylpropanoyl)transferase] S-(2-methylpropanoyl)dihydrolipoyllysine. 2-Methyl-1-hydroxypropyl-ThPP + Enzyme N6-(lipoyl)lysine <=> [Dihydrolipoyllysine-residue (2-methylpropanoyl)transferase] S-(2-methylpropanoyl)dihydrolipoyllysine + Thiamin diphosphate (R07600, EC 1.2.4.4). Catalysed by 2-oxoisovalerate dehydrogenase E1 component subunit alpha: U712_11720; 2-oxoisovalerate dehydrogenase E1 component subunit beta: U712_11715.
- Links Thiamin diphosphate + 4-Methyl-2-oxopentanoate and 3-Methyl-1-hydroxybutyl-ThPP. 4-Methyl-2-oxopentanoate + Thiamin diphosphate <=> 3-Methyl-1-hydroxybutyl-ThPP + CO2 (R07601, EC 1.2.4.4). Catalysed by 2-oxoisovalerate dehydrogenase E1 component subunit alpha: U712_11720; 2-oxoisovalerate dehydrogenase E1 component subunit beta: U712_11715.
- Links 3-Methyl-1-hydroxybutyl-ThPP + Enzyme N6-(lipoyl)lysine and Thiamin diphosphate + [Dihydrolipoyllysine-residue (2-methylpropanoyl)transferase] S-(3-methylbutanoyl)dihydrolipoyllysine. 3-Methyl-1-hydroxybutyl-ThPP + Enzyme N6-(lipoyl)lysine <=> [Dihydrolipoyllysine-residue (2-methylpropanoyl)transferase] S-(3-methylbutanoyl)dihydrolipoyllysine + Thiamin diphosphate (R07602, EC 1.2.4.4). Catalysed by 2-oxoisovalerate dehydrogenase E1 component subunit alpha: U712_11720; 2-oxoisovalerate dehydrogenase E1 component subunit beta: U712_11715.
- Links Thiamin diphosphate + (S)-3-Methyl-2-oxopentanoic acid and 2-Methyl-1-hydroxybutyl-ThPP. (S)-3-Methyl-2-oxopentanoic acid + Thiamin diphosphate <=> 2-Methyl-1-hydroxybutyl-ThPP + CO2 (R07603, EC 1.2.4.4). Catalysed by 2-oxoisovalerate dehydrogenase E1 component subunit alpha: U712_11720; 2-oxoisovalerate dehydrogenase E1 component subunit beta: U712_11715.
- Links 2-Methyl-1-hydroxybutyl-ThPP + Enzyme N6-(lipoyl)lysine and Thiamin diphosphate + [Dihydrolipoyllysine-residue (2-methylpropanoyl)transferase] S-(2-methylbutanoyl)dihydrolipoyllysine. 2-Methyl-1-hydroxybutyl-ThPP + Enzyme N6-(lipoyl)lysine <=> [Dihydrolipoyllysine-residue (2-methylpropanoyl)transferase] S-(2-methylbutanoyl)dihydrolipoyllysine + Thiamin diphosphate (R07604, EC 1.2.4.4). Catalysed by 2-oxoisovalerate dehydrogenase E1 component subunit alpha: U712_11720; 2-oxoisovalerate dehydrogenase E1 component subunit beta: U712_11715.
- [Dihydrolipoyllysine-residue succinyltransferase] S-glutaryldihydrolipoyllysine => Enzyme N6-(dihydrolipoyl)lysine + Glutaryl-CoA. Glutaryl-CoA + Enzyme N6-(dihydrolipoyl)lysine <=> CoA + [Dihydrolipoyllysine-residue succinyltransferase] S-glutaryldihydrolipoyllysine (R02571, EC 2.3.1.61). Catalysed by 2-oxoglutarate dehydrogenase E2 component (dihydrolipoamide succinyltransferase): U712_10205.
- [Dihydrolipoyllysine-residue succinyltransferase] S-succinyldihydrolipoyllysine => Succinyl-CoA + Enzyme N6-(dihydrolipoyl)lysine. Succinyl-CoA + Enzyme N6-(dihydrolipoyl)lysine <=> CoA + [Dihydrolipoyllysine-residue succinyltransferase] S-succinyldihydrolipoyllysine (R02570, EC 2.3.1.61). Catalysed by 2-oxoglutarate dehydrogenase E2 component (dihydrolipoamide succinyltransferase): U712_10205.
- (R)-Lipoate => Lipoyl-AMP. ATP + (R)-Lipoate <=> Diphosphate + Lipoyl-AMP (R07770, EC 6.3.1.20). Catalysed by lipoate---protein ligase: U712_05225.
- Octanoic acid => [Lipoyl-carrier protein E2]-N6-octanoyl-L-lysine. ATP + Octanoic acid + Lipoyl-carrier protein E2 <=> [Lipoyl-carrier protein E2]-N6-octanoyl-L-lysine + AMP + Diphosphate (R12429, EC 6.3.1.20). Catalysed by lipoate---protein ligase: U712_05225.
- (R)-Lipoate => Lipoylprotein. ATP + (R)-Lipoate + Glycine cleavage system H <=> Lipoylprotein + AMP + Diphosphate (R12433, EC 6.3.1.20). Catalysed by lipoate---protein ligase: U712_05225.
- Dihydrolipoate => Dihydrolipoyl-AMP. ATP + Dihydrolipoate <=> Dihydrolipoyl-AMP + Diphosphate (R12434). Catalysed by lipoate---protein ligase: U712_05225.
- (R)-Lipoate => Enzyme N6-(lipoyl)lysine. ATP + (R)-Lipoate + Lipoyl-carrier protein E2 <=> Enzyme N6-(lipoyl)lysine + AMP + Diphosphate (R12449, EC 6.3.1.20). Catalysed by lipoate---protein ligase: U712_05225.

This pathway is Lipoic acid metabolism - Bacillus subtilis PY79.
KEGG pathway bsp00785
Class: Metabolism > Metabolism of cofactors and vitamins

[Modules complete in this genome]
- Glycine cleavage system (M00621)
- Pyruvate oxidation, pyruvate => acetyl-CoA (M00307)
- Lipoic acid biosynthesis, animals and bacteria, octanoyl-ACP => dihydrolipoyl-H => dihydrolipoyl-E2 (M00883)
